Reactions with no subsystem in Alistipes obesi (metagenomic species pangenome msp_0225) (part 2 of 3)
Subsystem of Gut microbiome atlas model msp_0225, a genome-scale metabolic model of Alistipes obesi (metagenomic species pangenome msp_0225). It holds 464 reactions.

152. myristoyl-1-acylglycerol-3-phosphate O-acyltransferase (rxn10212), EC 2.3.1.51
   Myristoyl-CoA + 1-tetradecanoyl-sn-glycerol 3-phosphate → CoA + 1,2-ditetradecanoyl-sn-glycerol 3-phosphate  (cytosol)

153. isoheptadecanoyl-glycerol-3-phosphate O-acyltransferase (rxn10205), EC 2.3.1.15
   Glycerol-3-phosphate + fa11coa → CoA + 1-isoheptadecanoyl-sn-glycerol 3-phosphate  (cytosol)

154. isoheptadecanoyl-1-acylglycerol-3-phosphate O-acyltransferase (rxn10214), EC 2.3.1.51
   fa11coa + 1-isoheptadecanoyl-sn-glycerol 3-phosphate → CoA + 1,2-diisoheptadecanoyl-sn-glycerol 3-phosphate  (cytosol)

155. anteisoheptadecanoyl-glycerol-3-phosphate O-acyltransferase (rxn10206), EC 2.3.1.15
   Glycerol-3-phosphate + fa12coa → CoA + 1-anteisoheptadecanoyl-sn-glycerol 3-phosphate  (cytosol)

156. anteisoheptadecanoyl-1-acylglycerol-3-phosphate O-acyltransferase (rxn10215), EC 2.3.1.51
   fa12coa + 1-anteisoheptadecanoyl-sn-glycerol 3-phosphate → CoA + 1,2-dianteisoheptadecanoyl-sn-glycerol 3-phosphate  (cytosol)

157. isotetradecanoyl-glycerol-3-phosphate O-acyltransferase (rxn10207), EC 2.3.1.15
   Glycerol-3-phosphate + fa1coa → CoA + 1-isotetradecanoyl-sn-glycerol 3-phosphate  (cytosol)

158. isotetradecanoyl-1-acylglycerol-3-phosphate O-acyltransferase (rxn10216), EC 2.3.1.51
   fa1coa + 1-isotetradecanoyl-sn-glycerol 3-phosphate → CoA + 1,2-diisotetradecanoyl-sn-glycerol 3-phosphate  (cytosol)

159. isopentadecanoyl-glycerol-3-phosphate O-acyltransferase (rxn10208), EC 2.3.1.15
   Glycerol-3-phosphate + fa3coa → CoA + 1-isopentadecanoyl-sn-glycerol 3-phosphate  (cytosol)

160. isopentadecanoyl-1-acylglycerol-3-phosphate O-acyltransferase (rxn10217), EC 2.3.1.51
   fa3coa + 1-isopentadecanoyl-sn-glycerol 3-phosphate → CoA + 1,2-diisopentadecanoyl-sn-glycerol 3-phosphate  (cytosol)

161. anteisopentadecanoyl-glycerol-3-phosphate O-acyltransferase (rxn10209), EC 2.3.1.15
   Glycerol-3-phosphate + fa4coa → CoA + 1-anteisopentadecanoyl-sn-glycerol 3-phosphate  (cytosol)

162. anteisopentadecanoyl-1-acylglycerol-3-phosphate O-acyltransferase (rxn10218), EC 2.3.1.51
   fa4coa + 1-anteisopentadecanoyl-sn-glycerol 3-phosphate → CoA + 1,2-dianteisopentadecanoyl-sn-glycerol 3-phosphate  (cytosol)

163. isohexadecanoyl-glycerol-3-phosphate O-acyltransferase (rxn10210), EC 2.3.1.15
   Glycerol-3-phosphate + fa6coa → CoA + 1-isohexadecanoyl-sn-glycerol 3-phosphate  (cytosol)

164. isohexadecanoyl-1-acylglycerol-3-phosphate O-acyltransferase (rxn10219), EC 2.3.1.51
   fa6coa + 1-isohexadecanoyl-sn-glycerol 3-phosphate → CoA + 1,2-diisohexadecanoyl-sn-glycerol 3-phosphate  (cytosol)

165. fatty-acid-CoA ligase (octadecanoate transport via vectoral Co-A coupling) (rxn08454), EC 6.2.1.3
   ATP + CoA + H+ + ocdca → PPi + AMP + strcoa  (cytosol)

166. stearoyl-1-acylglycerol-3-phosphate O-acyltransferase (rxn10213), EC 2.3.1.51
   strcoa + 1-octadecanoyl-sn-glycerol 3-phosphate → CoA + 1,2-dioctadecanoyl-sn-glycerol 3-phosphate  (cytosol)

167. fatty-acid-CoA ligase (hexadecenoate transport via vectoral Co-A coupling) (rxn08453), EC 6.2.1.3
   ATP + CoA + H+ + hexadecenoate → PPi + AMP + Hexadecenoyl-CoA  (cytosol)

168. fatty-acid-CoA ligase (octadecenoate transport via vectoral Co-A coupling) (rxn08455), EC 6.2.1.3
   ATP + CoA + H+ + octadecenoate → PPi + AMP + Octadecenoyl-CoA  (cytosol)

169. Lysophospholipase L1 (2-acylglycerophosphotidate, n-C14:1) (periplasm) (rxn08798), EC 3.1.1.5
   H2O + 1-tetradec-7-enoyl-sn-glycerol 3-phosphate → H+ + Glycerol-3-phosphate + tetradecenoate  (cytosol)

170. fatty-acid-CoA ligase (tetradecenoate transport via vectoral Co-A coupling) (rxn08451), EC 6.2.1.3
   ATP + CoA + H+ + tetradecenoate → PPi + AMP + Tetradecenoyl-CoA  (cytosol)

171. 1-tetradecanoyl-sn-glycerol 3-phosphate O-acyltransferase (n-C12:0) (rxn08083), EC 2.3.1.51
   Dodecanoyl-ACP + 1-dodecanoyl-sn-glycerol 3-phosphate → ACP + 1,2-didodecanoyl-sn-glycerol 3-phosphate  (cytosol)

172. Lysophospholipase L1 (2-acylglycerophosphotidate, n-C12:0) (periplasm) (rxn08796), EC 3.1.1.5
   H2O + 1-dodecanoyl-sn-glycerol 3-phosphate → H+ + Glycerol-3-phosphate + ddca  (cytosol)

173. fatty-acid-CoA ligase (dodecanoate transport via vectoral Co-A coupling) (rxn08449), EC 6.2.1.3
   ATP + CoA + H+ + ddca → PPi + AMP + Lauroyl-CoA  (cytosol)

174. Glycerone phosphate phosphohydrolase (alkaline optimum) (rxn00743), EC 3.1.3.1
   H2O + Glycerone-phosphate → Phosphate + H+ + Glycerone  (cytosol)

175. sn-Glycero-3-phospho-1-inositol glycerophosphohydrolase (rxn00889), EC 3.1.4.44, 3.1.4.46
   H2O + sn-glycero-3-Phospho-1-inositol → Glycerol-3-phosphate + L-Inositol  (cytosol)

176. Phenol sulfate sulfohydrolase (rxn00925), EC 3.1.6.1
   H2O + Arylsulfate → Sulfate + H+ + Phenol  (cytosol)

177. Sulfate adenyltransferase (rxn09240), EC 2.7.7.4
   H2O + ATP + GTP + Sulfate → Phosphate + PPi + GDP + APS  (cytosol)

178. APSPTi (rxn05256), EC 1.8.4.10
   APS + trdrd → AMP + Sulfite + trdox  (cytosol)

179. peptide-L-methionine:thioredoxin-disulfide S-oxidoreductase (rxn06595), EC 1.8.4.11
   H2O + trdox + Peptide-L-methionine ⇌ trdrd + Peptide-L-methionine (S)-S-oxide  (cytosol)

180. cysteine synthase (Thiosulfate) (rxn05733), EC 4.2.99.8, 2.5.1.47, 2.5.1.49
   H2S2O3 + O-Acetyl-L-serine + trdrd → Acetate + Sulfite + L-Cysteine + trdox  (cytosol)

181. O-Succinyl-L-homoserine succinate-lyase (adding cysteine) (rxn01816), EC 2.5.1.48, 4.2.99.9
   Succinate + Cystathionine ⇌ L-Cysteine + O-Succinyl-L-homoserine  (cytosol)

182. L-methionine:thioredoxin-disulfide S-oxidoreductase (rxn07437), EC 1.8.4.11, 1.8.4.13
   H2O + L-Methionine + trdox ⇌ trdrd + L-Methionine (S)-S-oxide  (cytosol)

183. 2'-Deoxyribonucleoside diphosphate:oxidized-thioredoxin (rxn06641), EC 1.17.4.1
   trdrd + Ribonucleoside diphosphate → H2O + 2'-Deoxyribonucleoside diphosphate + trdox  (cytosol)

184. peptide-methionine:thioredoxin-disulfide S-oxidoreductase (rxn07438), EC 1.8.4.12
   H2O + trdox + Peptide-L-methionine ⇌ trdrd + Peptide-L-methionine (R)-S-oxide  (cytosol)

185. 2'-Deoxyribonucleoside triphosphate:oxydized-thioredoxin (rxn06648), EC 1.17.4.2
   Ribonucleoside triphosphate + trdrd → H2O + 2'-Deoxyribonucleoside triphosphate + trdox  (cytosol)

186. S-(5-deoxy-D-ribos-5-yl)-L-homocysteine homocysteine-lyase (rxn00955), EC 4.4.1.21
   H2O + S-Ribosylhomocysteine → D-Ribose + Homocysteine  (cytosol)

187. N-D-ribosylpurine ribohydrolase (rxn01683), EC 3.2.2.1
   H2O + Nebularine ⇌ D-Ribose + Purine  (cytosol)

188. Purine nucleoside:orthophosphate ribosyltransferase (rxn01684), EC 2.4.2.1
   Phosphate + H+ + Nebularine ⇌ Purine + Ribose 1-phosphate  (cytosol)

189. Cellobiose 2-epimerase (rxn01052), EC 5.1.3.11
   CELB ⇌ D-Glucosyl-D-mannose  (cytosol)

190. Lactose 6-phosphate galactohydrolase (rxn01228), EC 3.2.1.23
   H2O + Lactose-6-phosphate → Phosphate + H+ + LACT  (cytosol)

191. Lactose galactohydrolase (rxn00816), EC 3.2.1.108, 3.2.1.23
   H2O + LACT → D-Glucose + Galactose  (cytosol)

192. D-Galactose:oxygen 6-oxidoreductase (rxn00815), EC 1.1.3.9
   O2 + Galactose → H2O2 + D-galacto-Hexodialdose  (cytosol)

193. aldose-1-epimerase (rxn08582), EC 5.1.3.3
   beta D-Galactose ⇌ Galactose  (cytosol)

194. butanoate:NAD+ delta2-oxidoreductase (rxn01237), EC 1.3.1.31
   NADH + H+ + 2-Butenoate → NAD + Butyrate  (cytosol)

195. Pyrimidine-5'-nucleotide phosphoribo(deoxyribo)hydrolase (rxn01562), EC 3.2.2.10
   H2O + Pyrimidine 5'-nucleotide → 3 H+ + ribose-5-phosphate + Pyrimidine  (cytosol)

196. Shikimate:NADP+ 5-oxidoreductase (rxn01741), EC 1.1.1.25
   NADPH + H+ + 5-Dehydroshikimate → NADP + Shikimate  (cytosol)

197. Cyclopentanol:NAD+ oxidoreductase (rxn01855), EC 1.1.1.163
   NADH + H+ + Cyclopentanone → NAD + Cyclopentanol  (cytosol)

198. 5alpha-cholestan-3-one:NADP+ delta7-oxidoreductase (rxn01901), EC 1.3.1.22
   NADPH + H+ + Cholestenone → NADP + 5alpha-Cholestan-3-one  (cytosol)

199. Hydorogen-peroxide:hydrogen-peroxide oxidoreductase (rxn01932), EC 1.11.1.6
   3 O2 + 2 3-Hydroxyanthranilate → 3 H2O2 + Cinnavalininate  (cytosol)

200. 2-Acyl-sn-glycero-3-phosphocholine acylhydrolase (rxn01982), EC 3.1.1.5
   H2O + 3-Lysolecithin → Carboxylic acid + H+ + Glycerophosphocholine  (cytosol)

201. D-O-Phosphoserine phosphohydrolase (rxn02046), EC 3.1.3.3
   H2O + D-O-Phosphoserine → Phosphate + H+ + D-Serine  (cytosol)

202. 2-Propyn-1-al:NAD+ oxidoreductase (rxn02106), EC 1.2.1.3
   H2O + NAD + 2-Propyn-1-al → NADH + 2 H+ + Propynoate  (cytosol)

203. dTDPglucose 4-epimerase (rxn02138), EC 5.1.3.2
   dTDPglucose ⇌ dTDP-galactose  (cytosol)

204. 2-Acetolactate methylmutase (rxn02187), EC 5.4.99.3, 1.1.1.86
   2-Oxo-3-hydroxyisovalerate → ALCTT  (cytosol)

205. 3'-Ribonucleotide phosphohydrolase (rxn02195), EC 3.1.3.6
   H2O + 3'-Ribonucleotide → Phosphate + H+ + Ribonucleoside  (cytosol)

206. Nucleoside-2',3'-cyclic-phosphate 3'-nucleotidohydrolase (rxn02454), EC 3.1.4.16
   H2O + 2',3'-Cyclic nucleotide → Nucleoside 3'-phosphate  (cytosol)

207. Hydrogen selenide:NADP+ oxidoreductase (rxn02570), EC 1.8.1.2
   4 NADPH + 2 H+ + Selenite → 3 H2O + 4 NADP + Selenide  (cytosol)

208. Galactosylglycerol galactohydrolase (rxn02581), EC 3.2.1.23
   H2O + Galactosylglycerol → Glycerol + Galactose  (cytosol)

209. Digalactosylceramide galactohydrolase (rxn02822), EC 3.2.1.22
   H2O + Digalactosylceramide → Galactose + Cerebroside  (cytosol)

210. L-Glutaminyl-peptide gamma-gluramyltransferase (cyclizing) (rxn02849), EC 2.3.2.5
   H+ + L-Glutaminyl-peptide → NH3 + 5-Oxoprolyl-peptide  (cytosol)

211. Trihexosylceramide N-acetylhexosaminohydrolase (rxn02922), EC 3.2.1.52
   H2O + Globoside → N-Acetyl-D-chondrosamine + Trihexosylceramide  (cytosol)

212. 3-Phospho-D-erythronate hydro-lyase (rxn02936), EC 4.2.1.11
   3-Phospho-D-erythronate ⇌ H2O + Phosphoenol-4-deoxy-3-tetrulosonate  (cytosol)

213. (S)-4-Amino-5-oxopentanoate:NADP+ 5-oxidoreductase (rxn02990), EC 1.2.1.41
   NADP + Phosphate + L-Glutamate1-semialdehyde ⇌ NADPH + L-Glutamyl 1-phosphate  (cytosol)

214. 1-(1-Alkenyl)-sn-glycero-3-phosphocholine acylhydrolase (rxn03102), EC 3.1.1.5
   H2O + 1-Alkenylglycerophosphocholine → H+ + Glycerophosphocholine + Alkenate  (cytosol)

215. ATP:L-methione S-adenosyltransferase (rxn03264), EC 2.5.1.6
   H2O + ATP + Selenomethionine ⇌ Phosphate + PPi + Se-Adenosylselenomethionine  (cytosol)

216. dTDP-6-deoxy-L-mannose:NADP+ 4-oxidoreductase (rxn03269), EC 1.1.1.133
   NADPH + H+ + GDP-4-oxo-L-rhamnose → NADP + GDP-L-rhamnose  (cytosol)

217. rxn03282, EC 1.1.1.1
   NAD + 5beta-Cholestane-3alpha,7alpha,26-triol ⇌ NADH + H+ + 3alpha,7alpha-Dihydroxy-5beta-cholestan-26-al  (cytosol)

218. 3alpha,7alpha-Dihydroxy-5beta-cholestan-26-al:NAD+ oxidoreductase (rxn03106), EC 1.2.1.3
   H2O + NAD + 3alpha,7alpha-Dihydroxy-5beta-cholestan-26-al → NADH + 2 H+ + 3alpha,7alpha-Dihydroxy-5beta-cholestanate  (cytosol)

219. Se-Adenosylselenohomocysteine hydrolase (rxn03378), EC 3.3.1.1
   H2O + Se-Adenosylselenohomocysteine ⇌ Adenosine + Selenohomocysteine  (cytosol)

220. Bilirubin beta-diglucuronide glucuronosohydrolase (rxn03387), EC 3.2.1.31
   2 H2O + 4 H+ + Bilirubin-bisglucuronoside → 2 Glucuronate + D-Urobilinogen  (cytosol)

221. Bilirubin beta-diglucuronide glucuronosohydrolase (rxn11641), EC 1.-.-.-, 3.2.1.31
   2 H2O + 6 H+ + Bilirubin-bisglucuronoside + Donor ⇌ 2 Glucuronate + D-Urobilinogen + Oxidized donor  (cytosol)

222. Undecaprenyl-diphospho-N-acetylmuramoyl-(N-acetylglucosamine)- (rxn03409), EC 6.3.1.2
   ATP + NH3 + Undecaprenyl-diphospho-N-acetylmuramoyl--N-acetylglucosamine-L-ala-D-glu-meso-2-6-diaminopimeloyl-D-ala-D-ala → ADP + Phosphate + H+ + Undecaprenyl-diphospho-N-acetylmuramoyl-(N-acetylglucosamine)-L-alanyl-D-glutaminyl-meso-2,6-diaminopimeloyl-D-alanyl-D-alanine  (cytosol)

223. Gal-beta1->3GalNAc-beta1->4Gal-beta1->4Glc-beta1->1'Cer (rxn03462), EC 3.2.1.23
   H2O + GA1 → Galactose + GA2  (cytosol)

224. beta-D-Galactosyl-1,4-beta-D-glucosylceramide (rxn02495), EC 3.2.1.52
   H2O + GA2 → N-Acetyl-D-chondrosamine + LacCer  (cytosol)

225. Acylneuraminyl hydrolase (rxn03465), EC 3.2.1.18
   H2O + GQ1 → Neu5Ac + GT1b  (cytosol)

226. rxn03467, EC 3.2.1.18
   H2O + GT1b → Neu5Ac + GD1b  (cytosol)

227. rxn03548, EC 1.1.1.1
   trans-3-Chloro-2-propene-1-ol → 2 H+ + 3-Chloroallyl aldehyde  (cytosol)

228. ADPglucose:sn-glycerol-3-phosphate 2-beta-D-glucosyltransferase (rxn03553), EC 1.2.1.3
   H2O + 3-Chloroallyl aldehyde → 3 H+ + cis-3-Chloroacrylic acid  (cytosol)

229. rxn03549, EC 1.1.1.1
   cis-3-Chloro-2-propene-1-ol → 2 H+ + 3-Chloroallyl aldehyde  (cytosol)

230. beta-D-Galactopyranosyl-(13)-N-acetyl-D-hexosamine:phosphate (rxn03634), EC 2.4.1.211
   Phosphate + H+ + Lacto-N-biose ⇌ N-Acetyl-D-glucosamine + D-Galactose 1-phosphate  (cytosol)

231. D-galactose 1-phosphatase (rxn08571), EC 3.1.3.10
   H2O + D-Galactose 1-phosphate → Phosphate + H+ + Galactose  (cytosol)

232. L-serine:NADP+ 3-oxidoreductase (rxn04137), EC 1.1.1.276
   NADPH + H+ + 2-Aminomalonate semialdehyde → NADP + L-Serine  (cytosol)

233. Phosphatidylserine syntase (Ecoli) (rxn10111), EC 2.7.8.8
   L-Serine + CDP-diacylglycerol → CMP + phosphatidylserine (Ecoli)  (cytosol)

234. Phosphatidylserine decarboxylase (Ecoli) (rxn10110), EC 4.1.1.65
   H+ + phosphatidylserine (Ecoli) → CO2 + Phosphatidylethanolamine (Ecoli)  (cytosol)

235. rxn04866, EC 1.1.1.271
   NADPH + H+ + GDP-4-keto-6-L-deoxygalactose → NADP + GDP-L-fucose  (cytosol)

236. GDP-L-fucose:beta-D-galactosyl-R 2-fucosyltransferase (rxn06581), EC 2.4.1.69
   GDP-L-fucose + beta-D-Galactosyl-R ⇌ GDP + alpha-L-Fucosyl-1,2-beta-D-galactosyl-R  (cytosol)

237. L-iditol:NAD+ 2-oxidoreductase (rxn04943), EC 1.1.1.14
   NADH + H+ + L-Sorbose → NAD + L-Iditol  (cytosol)

238. di-trans,poly-cis-decaprenyl-diphosphate:isopentenyl-diphosphate (rxn05030), EC 2.5.1.31
   Isopentenyldiphosphate + all trans Decaprenyl diphosphate → PPi + Bactoprenyl diphosphate  (cytosol)

239. murein polymerizing transglycosylase 2 (three linked units) (rxn08958)
   Undecaprenyl-diphospho-N-acetylmuramoyl--N-acetylglucosamine-L-ala-D-glu-meso-2-6-diaminopimeloyl-D-ala-D-ala + two linked disacharide pentapeptide murein units (uncrosslinked, middle of chain) ⇌ Bactoprenyl diphosphate + three linked disacharide pentapeptide murein units (uncrosslinked, middle of chain)  (cytosol)

240. murein crosslinking transpeptidase 1A:(A2pm->D-ala) (periplasm) (rxn08889)
   three linked disacharide pentapeptide murein units (uncrosslinked, middle of chain) ⇌ 2 D-Alanine + three disacharide linked murein units (pentapeptide crosslinked tetrapeptide (A2pm->D-ala) tetrapeptide corsslinked tetrapeptide (A2pm->D-ala)) (middle of chain)  (cytosol)

241. murein D,D-carboxypeptidase (murein5px4p) (periplasm) (rxn08890), EC 3.4.16.4
   H2O + two disacharide linked murein units, pentapeptide crosslinked tetrapeptide (A2pm->D-ala) (middle of chain) ⇌ D-Alanine + two disacharide linked murein units, tetrapeptide corsslinked tetrapeptide (A2pm->D-ala) (middle of chain)  (cytosol)

242. murein D,D-carboxypeptidase (murein5px4px4p) (periplasm) (rxn08891), EC 3.4.16.4
   H2O + three disacharide linked murein units (pentapeptide crosslinked tetrapeptide (A2pm->D-ala) tetrapeptide corsslinked tetrapeptide (A2pm->D-ala)) (middle of chain) ⇌ D-Alanine + three disacharide linked murein units (tetrapeptide crosslinked tetrapeptide (A2pm->D-ala) & tetrapeptide corsslinked tetrapeptide (A2pm->D-ala)) (middle of chain)  (cytosol)

243. murein D,D-carboxypeptidase (murein5p5p) (periplasm) (rxn08892), EC 3.4.16.4
   H2O + two linked disacharide pentapeptide murein units (uncrosslinked, middle of chain) ⇌ D-Alanine + two linked disacharide pentapeptide and tetrapeptide murein units (uncrosslinked, middle of chain)  (cytosol)

244. murein D,D-carboxypeptidase (murein5p4p) (periplasm) (rxn08893), EC 3.4.16.4
   H2O + two linked disacharide pentapeptide and tetrapeptide murein units (uncrosslinked, middle of chain) ⇌ D-Alanine + two linked disacharide tetrapeptide murein units (uncrosslinked, middle of chain)  (cytosol)

245. murein D,D-carboxypeptidase (murein5p3p) (periplasm) (rxn08894), EC 3.4.16.4
   H2O + two linked disacharide pentapeptide and tripeptide murein units (uncrosslinked, middle of chain) ⇌ D-Alanine + two linked disacharide tetrapeptide and tripeptide murein units (uncrosslinked, middle of chain)  (cytosol)

246. murein L,D-carboxypeptidase (murein4p3p) (periplasm) (rxn08929), EC 3.4.17.13
   H2O + two linked disacharide tetrapeptide and tripeptide murein units (uncrosslinked, middle of chain) ⇌ D-Alanine + two linked disacharide tripeptide murein units (uncrosslinked, middle of chain)  (cytosol)

247. murein D,D-endopeptidase (murein5px4p) (periplasm) (rxn08897)
   H2O + two disacharide linked murein units, pentapeptide crosslinked tetrapeptide (A2pm->D-ala) (middle of chain) ⇌ two linked disacharide pentapeptide and tetrapeptide murein units (uncrosslinked, middle of chain)  (cytosol)

248. 5'-ribonucleotide phosphohydrolase (rxn05050), EC 3.1.3.5
   H2O + 5'-Ribonucleotide → Phosphate + H+ + Ribonucleoside  (cytosol)

249. FACOAL140(ISO) (rxn05247), EC 6.2.1.3
   ATP + CoA + H+ + fa1 → PPi + AMP + fa1coa  (cytosol)

250. FACOAL150(anteiso) (rxn05248), EC 6.2.1.3
   ATP + CoA + H+ + fa4 → PPi + AMP + fa4coa  (cytosol)

251. FACOAL150(ISO) (rxn05249), EC 6.2.1.3
   ATP + CoA + H+ + fa3 → PPi + AMP + fa3coa  (cytosol)

252. FACOAL160(ISO) (rxn05250), EC 6.2.1.3
   ATP + CoA + H+ + fa6 → PPi + AMP + fa6coa  (cytosol)

253. FACOAL170(anteiso) (rxn05251), EC 6.2.1.3
   ATP + CoA + H+ + fa12 → PPi + AMP + fa12coa  (cytosol)

254. FACOAL170(ISO) (rxn05252), EC 6.2.1.3
   ATP + CoA + H+ + fa11 → PPi + AMP + fa11coa  (cytosol)

255. Aldehyde:NAD+ oxidoreductase (rxn05853), EC 1.2.1.3
   H2O + NAD + RCHO → NADH + Carboxylic acid + 2 H+  (cytosol)

256. 3-Acylpyruvate acylhydrolase (rxn05856), EC 3.7.1.5
   H2O + 3-Acylpyruvate → Pyruvate + Carboxylic acid + H+  (cytosol)

257. Secondary_alcohol:NAD+ oxidoreductase (rxn05872), EC 1.1.1.1
   NADH + H+ + Ketone → NAD + Secondary alcohol  (cytosol)

258. Orthophosphoric-monoester phosphohydrolase (alkaline optimum) (rxn05874), EC 3.1.3.1, 3.1.3.2
   H2O + Phosphate monoester → Phosphate + Alcohol + H+  (cytosol)

259. Carboxylic-ester hydrolase (rxn05878), EC 3.1.1.1
   H2O + Carboxylic ester → Carboxylic acid + Alcohol + H+  (cytosol)

260. L-Histidinal:NAD+ oxidoreductase (rxn05934), EC 1.1.1.23
   2 NADH + H+ + L-Histidine → H2O + 2 NAD + L-Histidinal  (cytosol)

261. 2-Lysophosphatidylcholine acylhydrolase (rxn05962), EC 3.1.1.5
   2 H2O + Lecithin → 2 Carboxylic acid + 2 H+ + Glycerophosphocholine  (cytosol)

262. (S)-2-Hydroxy-acid:oxygen 2-oxidoreductase (rxn05979), EC 1.1.3.15
   O2 + (S)-2-Hydroxyacid → H2O2 + 2-Oxo acid  (cytosol)

263. rxn05778, EC 1.4.1.1, 1.4.1.2, 1.4.1.3, 1.4.1.4, 1.4.1.5, 1.4.1.7, 1.4.1.8, 1.4.1.9, 1.4.1.10, 1.4.1.12, 1.4.1.15, 1.4.1.19, 1.4.1.20
   NADH + NH3 + 2-Oxo acid → H2O + NAD + alpha-Amino acid  (cytosol)

264. rxn05779, EC 1.4.1.1, 1.4.1.2, 1.4.1.3, 1.4.1.4, 1.4.1.5, 1.4.1.7, 1.4.1.8, 1.4.1.9, 1.4.1.10, 1.4.1.12, 1.4.1.15, 1.4.1.19, 1.4.1.20
   NADPH + NH3 + 2-Oxo acid → H2O + NADP + alpha-Amino acid  (cytosol)

265. triacylglycerol acylhydrolase (rxn05990), EC 3.1.1.3, 3.1.1.34, 3.1.1.79
   H2O + Triglyceride → Carboxylic acid + H+ + 1,2-Diacyl-sn-glycerol  (cytosol)

266. 1,2-Diacyl-sn-glycerol acylhydrolase (rxn06218), EC 3.1.1.3
   H2O + 1,2-Diacyl-sn-glycerol → Carboxylic acid + H+ + 2-Glyceride  (cytosol)

267. 1-Phosphatidyl-D-myo-inositol inositolphosphohydrolase (rxn06368), EC 4.6.1.13
   1-Phosphatidyl-myo-inositol ⇌ D-myo-Inositol 1,2-cyclic phosphate + 1,2-Diacyl-sn-glycerol  (cytosol)

268. acyl-[acyl-carrier-protein]:NAD+ oxidoreductase (rxn05994), EC 1.3.1.9
   NADH + H+ + trans-2,3-Dehydroacyl-[acyl-carrier protein] → NAD + Acyl-[acyl-carrier protein]  (cytosol)

269. Acyl-[acyl-carrier protein]:NADP+ oxidoreductase (A-specific) (rxn05995), EC 1.3.1.10, 1.3.1.39
   NADPH + H+ + trans-2,3-Dehydroacyl-[acyl-carrier protein] → NADP + Acyl-[acyl-carrier protein]  (cytosol)

270. NADH:ubiquinone oxidoreductase (rxn06108), EC 1.6.5.3
   NADH + H+ + Q → NAD + QH2  (cytosol)

271. 1-Haloalkane halidohydrolase (rxn06155), EC 3.8.1.5
   H2O + 1-Haloalkane ⇌ H+ + 1-Alcohol + Halide  (cytosol)

272. Protein-tyrosine-phosphate phosphohydrolase (rxn06182), EC 3.1.3.48
   H2O + Protein tyrosine phosphate → Phosphate + H+ + Protein tyrosine  (cytosol)

273. UDP-N-acetyl-D-glucosamine:phosphatidylinositol (rxn06209), EC 2.4.1.198
   UDP-N-acetylglucosamine + 1-Phosphatidyl-myo-inositol ⇌ UDP + N-Acetyl-D-glucosaminylphosphatidylinositol  (cytosol)

274. Hydorogen-peroxide:hydrogen-peroxide oxidoreductase (rxn06212), EC 1.11.1.6
   2 O2 + 2 3-Hydroxyanthranilate → 2 H2O2 + 2 H+ + Cinnavalininate  (cytosol)

275. rxn06285, EC 2.1.1.72
   S-Adenosyl-L-methionine + DNA adenine → S-Adenosyl-homocysteine + H+ + DNA 6-methylaminopurine  (cytosol)

276. S-Adenosyl-L-methionine:DNA-cytosine N-methyltransferase (rxn06293), EC 2.1.1.113
   S-Adenosyl-L-methionine + DNA cytosine → S-Adenosyl-homocysteine + H+ + DNA N4-methylcytosine  (cytosol)

277. tRNA-uridine uracilmutase (rxn06298), EC 5.4.99.12
   tRNA uridine → tRNA pseudouridine  (cytosol)

278. alpha-L-fucoside fucohydrolase (rxn06328), EC 3.2.1.51
   H2O + alpha-L-Fucoside → Alcohol + L-Fucose  (cytosol)

279. (3R)-3-Hydroxyacyl-CoA hydro-lyase (rxn06347), EC 4.2.1.17
   (R)-3-Hydroxyacyl-CoA ⇌ H2O + cis-2,3-Dehydroacyl-CoA  (cytosol)

280. 6-Phospho-beta-D-galactoside 6-phosphogalactohydrolase (rxn06349), EC 3.2.1.85
   H2O + 6-Phospho-beta-D-galactoside → Alcohol + 6-Phospho-D-galactose  (cytosol)

281. rxn06394, EC 3.2.1.18
   H2O + GM3 → Neu5Ac + LacCer  (cytosol)

282. Hydrogen selenide:NADP+ oxidoreductase (rxn06418), EC 1.8.1.2
   3 NADP + 9 H+ + Selenite → 3 H2O + 3 NADPH + Selenide  (cytosol)

283. tRNA-guanine:queuine tRNA-ribosyltransferase (rxn06485), EC 2.4.2.29
   Base Q + tRNA guanine → H+ + Guanine + tRNA queuine  (cytosol)

284. NADH:protein-disulfide oxidoreductase (rxn06525), EC 1.8.1.8
   NAD + Protein dithiol → NADH + H+ + Protein disulfide  (cytosol)

285. NADPH:protein-disulfide oxidoreductase (rxn06526), EC 1.8.1.8
   NADP + Protein dithiol ⇌ NADPH + H+ + Protein disulfide  (cytosol)

286. UDPglucose:poly(glycerol-phosphate) alpha-D-glucosyltransferase (rxn06565), EC 2.4.1.52
   UDP-glucose + (Glycerophosphate)n ⇌ UDP + alpha-D-Glucosylpoly(glycerol phosphate)  (cytosol)

287. S-(2-Hydroxyacyl)glutathione hydrolase (rxn06584), EC 3.1.2.6
   H2O + S-(2-Hydroxyacyl)glutathione → GSH + 2-Hydroxy carboxylate  (cytosol)

288. Aminoacyl-tRNA aminoacylhydrolase (rxn06624), EC 3.1.1.29
   H2O + N-Substituted aminoacyl-tRNA → H+ + tRNA + N-Substituted amino acid  (cytosol)

289. Digalactosyl-diacylglycerol galactohydrolase (rxn06701), EC 3.2.1.22
   H2O + DGDG → Galactose + MGDG  (cytosol)

290. Biotin:apo-[acetyl-CoA:carbondioxide ligase (ADP-forming)] ligase (rxn06726), EC 6.3.4.15
   ATP + H+ + BIOT + Apo-[acetyl-CoA carboxylase] → PPi + AMP + Holo-[acetyl-CoA carboxylase]  (cytosol)

291. rxn06760, EC 3.2.1.18
   H2O + GD1a → Neu5Ac + GM1  (cytosol)

292. D-Galactosyl-N-acetyl-D-galactosaminyl-(N-acetylneuraminyl)-D- (rxn06751), EC 3.2.1.23
   H2O + GM1 → Galactose + GM2  (cytosol)

293. rxn06752, EC 3.2.1.18
   H2O + GM2 → Neu5Ac + GA2  (cytosol)

294. Formate acetyltransferase-glycine (rxn06768), EC 1.97.1.4
   S-Adenosyl-L-methionine + Dihydroflavodoxin + [Formate C-acetyltransferase]-glycine ⇌ L-Methionine + 5'-Deoxyadenosine + Flavodoxin semiquinone + [Formate C-acetyltransferase]-glycin-2-yl radical  (cytosol)

295. Cyanoglycoside glucohydrolase (rxn06823), EC 3.2.1.21
   H2O + Cyanoglycoside → D-Glucose + Cyanohydrin  (cytosol)

296. rxn06889, EC 1.1.1.1
   cis-3-Chloro-2-propene-1-ol → 2 H+ + cis-3-Chloroallyl aldehyde  (cytosol)

297. Formyl-L-methionyl peptide amidohydrolase (rxn06947), EC 3.5.1.88
   H2O + Formyl-L-methionyl peptide ⇌ Formate + H+ + Methionyl peptide  (cytosol)

298. rubredoxin:superoxide oxidoreductase (rxn06958), EC 1.15.1.2
   2 H+ + O2- + Reduced rubredoxin ⇌ H2O2 + Oxidized rubredoxin  (cytosol)

299. rxn07056, EC 3.5.1.1, 3.5.1.2, 3.5.1.3, 3.5.1.4, 3.5.1.5, 3.5.1.6, 3.5.1.12, 3.5.1.19, 3.5.1.20, 3.5.1.29, 3.5.1.30, 3.5.1.35, 3.5.1.38, 3.5.1.42, 3.5.1.43, 3.5.1.44
   H2O + Amide → NH3 + Carboxylic acid  (cytosol)

300. alpha-D-glucuronate:N-acetyl-beta-D-galactosaminyl-(1->4)-beta-D- (rxn07241), EC 2.4.1.226
   UDPglucuronate + N-Acetyl-beta-D-galactosaminyl-(1->4)-beta-D- glucuronosylproteoglycan ⇌ UDP + beta-D-Glucuronosyl-(1->3)-N-acetyl-beta-D-galactosaminyl-(1->4)- beta-D-glucuronosylproteoglycan  (cytosol)

301. NADH:quinone oxidoreductase (rxn07251), EC 1.6.5.2
   NADH + H+ + Chinone → NAD + Quinol  (cytosol)

302. myo-inositol-hexakisphosphate 5-phosphohydrolase (rxn07414), EC 3.1.3.62, 3.1.3.72
   H2O + Phytate → Phosphate + H+ + myo-Inositol 1,2,3,4,6-pentakisphosphate  (cytosol)

303. myo-inositol-hexakisphosphate 5-phosphohydrolase (rxn07415), EC 3.1.3.62
   H2O + Phytate → Phosphate + H+ + myo-Inositol pentakisphosphate  (cytosol)

304. protein N6-(octanoyl)lysine:sulfur sulfurtransferase (rxn07581), EC 2.8.1.8
   2 S-Adenosyl-L-methionine + 2 H2S + Protein N6-(octanoyl)lysine → 2 L-Methionine + 2 5'-Deoxyadenosine + Protein N6-(lipoyl)lysine  (cytosol)

305. 3-oxoacyl-[acyl-carrier-protein] reductase (n-C12:1) (rxn07987), EC 1.1.1.100
   NADPH + H+ + 3-oxo-cis-dodec-5-enoyl-[acyl-carrier protein] → NADP + (R)-3-hydroxy-cis-dodec-5-enoyl-[acyl-carrier protein]  (cytosol)

306. 3-oxoacyl-[acyl-carrier-protein] reductase (n-C14:1) (rxn07989), EC 1.1.1.100
   NADPH + H+ + 3-oxo-cis-myristol-7-eoyl-[acyl-carrier protein] → NADP + (R)-3-hydroxy-cis-myristol-7-eoyl-[acyl-carrier protein]  (cytosol)

307. 3-oxoacyl-[acyl-carrier-protein] reductase (n-C16:1) (rxn07991), EC 1.1.1.100
   NADPH + H+ + 3-oxo-cis-palm-9-eoyl-[acyl-carrier protein] → NADP + (R)-3-hydroxy-cis-palm-9-eoyl-[acyl-carrier protein]  (cytosol)

308. 3-oxoacyl-[acyl-carrier-protein] reductase (n-C18:0) (rxn07992), EC 1.1.1.100
   NADPH + H+ + 3-Oxooctadecanoyl-[acyl-carrier protein] → NADP + R-3-Hydroxyoctadecanoyl-acyl-carrierprotein-  (cytosol)

309. 3-oxoacyl-[acyl-carrier-protein] reductase (n-C18:1) (rxn07993), EC 1.1.1.100
   NADPH + H+ + 3-oxo-cis-vacc-11-enoyl-[acyl-carrier protein] → NADP + (R)-3-hydroxy-cis-vacc-11-enoyl-[acyl-carrier protein]  (cytosol)

310. 3-oxoacyl-[acyl-carrier-protein] reductase (n-C4:0) (rxn07994), EC 1.1.1.100
   NADPH + H+ + Acetoacetyl-ACP → NADP + (R)-3-Hydroxyacyl-[acyl-carrier protein]  (cytosol)

311. Arbutin 6-phosphate glucohydrolase (rxn08025), EC 3.2.1.86
   H2O + Arbutin-6P → D-glucose-6-phosphate + Quinol  (cytosol)

312. diacylglycerol kinase (n-C12:0) (rxn08294), EC 2.7.1.107
   ATP + 1,2-Diacyl-sn-glycerol didodecanoyl → ADP + 1,2-didodecanoyl-sn-glycerol 3-phosphate  (cytosol)

313. diacylglycerol kinase (n-C14:0) (rxn08295), EC 2.7.1.107
   ATP + 1,2-Diacyl-sn-glycerol ditetradecanoyl → ADP + 1,2-ditetradecanoyl-sn-glycerol 3-phosphate  (cytosol)

314. diacylglycerol kinase (n-C14:1) (rxn08296), EC 2.7.1.107
   ATP + 1,2-Diacyl-sn-glycerol ditetradec-7-enoyl → ADP + 1,2-ditetradec-7-enoyl-sn-glycerol 3-phosphate  (cytosol)

315. diacylglycerol kinase (n-C16:0) (rxn08297), EC 2.7.1.107
   ATP + 1,2-Diacyl-sn-glycerol dihexadecanoyl → ADP + 1,2-dihexadecanoyl-sn-glycerol 3-phosphate  (cytosol)

316. diacylglycerol kinase (n-C16:1) (rxn08298), EC 2.7.1.107
   ATP + 1,2-Diacyl-sn-glycerol dihexadec-9-enoyl → ADP + 1,2-dihexadec-9-enoyl-sn-glycerol 3-phosphate  (cytosol)